The Consensus Genome-Scale Metabolic Model of Yeast (vttresearch/Comp2GPR): Beta-alanine metabolism
Organism: Saccharomyces cerevisiae S288C
4 reactions and 4 genes.

1. aldehyde dehydrogenase (3-aminopropanal, NAD) (r_0172), EC 1.2.1.3
   3-aminopropanal + H2O + NAD => beta-alanine + 2 H+ + NADH  (cytoplasm)
   Genes: HFD1 [YMR110C] or ALD3 [YMR169C] or ALD2 [YMR170C]
   Evidence: PMID 12586697

2. beta-alanine:2-oxoglutarate aminotransferase (r_4572), EC 2.6.1.19, 2.6.1.55
   2-oxoglutarate + beta-alanine <=> L-glutamate + 3-oxopropanoate  (cytoplasm)
   Genes: UGA1 [YGR019W]
   Note: metabolites observed in metabolomics data (PR #156)

3. 3-Oxopropanoate:NAD+ oxidoreductase (decarboxylating, CoA-acetylating) (r_4573), EC 1.2.1.-, 1.2.1.18, 1.2.1.27
   CoA + NAD + 3-oxopropanoate => acetyl-CoA + CO2 + NADH  (cytoplasm)
   Note: metabolites observed in metabolomics data (PR #156)

4. 3-Oxopropanoate:NADP+ oxidoreductase (decarboxylating, CoA-acetylating) (r_4574), EC 1.2.1.-, 1.2.1.18
   CoA + NADP(+) + 3-oxopropanoate => acetyl-CoA + CO2 + NADPH  (cytoplasm)
   Note: metabolites observed in metabolomics data (PR #156)

Genes: HFD1, ALD3, ALD2, UGA1